# Lysine biosynthesis - Brucella suis bv. 2 Bs143CITA
KEGG pathway bsui00300
Organism: Brucella suis bv. 2 Bs143CITA (Prokaryotes > Bacteria > Alphaproteobacteria > Brucella)
Projected from a reference pathway through KEGG orthologs, so not all of it need apply to this organism.
Class: Metabolism > Amino acid metabolism

Lysine biosynthesis, succinyl-DAP pathway, aspartate => lysine (module M00016, complete in this genome)
Step 1: L-Aspartate => 4-Phospho-L-aspartate. ATP + L-Aspartate <=> ADP + 4-Phospho-L-aspartate (R00480, EC 2.7.2.4). Catalysed by aspartate kinase: BSSP1_I1673.
Step 2: 4-Phospho-L-aspartate => L-Aspartate 4-semialdehyde. L-Aspartate 4-semialdehyde + Orthophosphate + NADP+ <=> 4-Phospho-L-aspartate + NADPH + H+ (R02291, EC 1.2.1.11). Catalysed by aspartate-semialdehyde dehydrogenase: asd (BSSP1_II0830).
Step 3: L-Aspartate 4-semialdehyde => (2S,4S)-4-Hydroxy-2,3,4,5-tetrahydrodipicolinate. L-Aspartate 4-semialdehyde + Pyruvate <=> (2S,4S)-4-Hydroxy-2,3,4,5-tetrahydrodipicolinate + H2O (R10147, EC 4.3.3.7). Catalysed by 4-hydroxy-tetrahydrodipicolinate synthase: dapA (BSSP1_I1061), BSSP1_II0360.
Step 4: (2S,4S)-4-Hydroxy-2,3,4,5-tetrahydrodipicolinate => 2,3,4,5-Tetrahydrodipicolinate. 2,3,4,5-Tetrahydrodipicolinate + NAD+ + H2O <=> (2S,4S)-4-Hydroxy-2,3,4,5-tetrahydrodipicolinate + NADH + H+ (R04198, EC 1.17.1.8). Catalysed by 4-hydroxy-tetrahydrodipicolinate reductase: dapB (BSSP1_II1005). Alternatively: 2,3,4,5-Tetrahydrodipicolinate + NADP+ + H2O <=> (2S,4S)-4-Hydroxy-2,3,4,5-tetrahydrodipicolinate + NADPH + H+ (R04199, EC 1.17.1.8). Catalysed by 4-hydroxy-tetrahydrodipicolinate reductase: dapB.
Step 5: 2,3,4,5-Tetrahydrodipicolinate => N-Succinyl-2-L-amino-6-oxoheptanedioate. Succinyl-CoA + 2,3,4,5-Tetrahydrodipicolinate + H2O <=> CoA + N-Succinyl-2-L-amino-6-oxoheptanedioate (R04365, EC 2.3.1.117). Catalysed by 2,3,4,5-tetrahydropyridine-2,6-dicarboxylate N-succinyltransferase: dapD (BSSP1_II0984).
Step 6: N-Succinyl-2-L-amino-6-oxoheptanedioate <=> N-Succinyl-LL-2,6-diaminoheptanedioate. N-Succinyl-LL-2,6-diaminoheptanedioate + 2-Oxoglutarate <=> N-Succinyl-2-L-amino-6-oxoheptanedioate + L-Glutamate (R04475, EC 2.6.1.17). Catalysed by acetylornithine/N-succinyldiaminopimelate aminotransferase: argD (BSSP1_I0318).
Step 7: N-Succinyl-LL-2,6-diaminoheptanedioate => LL-2,6-Diaminoheptanedioate. N-Succinyl-LL-2,6-diaminoheptanedioate + H2O <=> Succinate + LL-2,6-Diaminoheptanedioate (R02734, EC 3.5.1.18). Catalysed by succinyl-diaminopimelate desuccinylase: dapE (BSSP1_II0986).
Step 8: LL-2,6-Diaminoheptanedioate <=> meso-2,6-Diaminoheptanedioate (R02735, EC 5.1.1.7). Catalysed by diaminopimelate epimerase: dapF (BSSP1_I1733).
Step 9: meso-2,6-Diaminoheptanedioate => L-Lysine. meso-2,6-Diaminoheptanedioate <=> L-Lysine + CO2 (R00451, EC 4.1.1.20). Catalysed by diaminopimelate decarboxylase: BSSP1_I1784.

Further reactions
* meso-2,6-Diaminoheptanedioate => UDP-N-acetylmuramoyl-L-alanyl-gamma-D-glutamyl-meso-2,6-diaminopimelate. ATP + UDP-N-acetylmuramoyl-L-alanyl-D-glutamate + meso-2,6-Diaminoheptanedioate <=> ADP + Orthophosphate + UDP-N-acetylmuramoyl-L-alanyl-gamma-D-glutamyl-meso-2,6-diaminopimelate (R02788, EC 6.3.2.13). Catalysed by UDP-N-acetylmuramoyl-L-alanyl-D-glutamate--2,6-diaminopimelate ligase: murE (BSSP1_I1454).
* UDP-N-acetylmuramoyl-L-alanyl-gamma-D-glutamyl-meso-2,6-diaminopimelate => UDP-N-acetylmuramoyl-L-alanyl-D-glutamyl-6-carboxy-L-lysyl-D-alanyl-D-alanine. ATP + UDP-N-acetylmuramoyl-L-alanyl-gamma-D-glutamyl-meso-2,6-diaminopimelate + D-Alanyl-D-alanine <=> ADP + Orthophosphate + UDP-N-acetylmuramoyl-L-alanyl-D-glutamyl-6-carboxy-L-lysyl-D-alanyl-D-alanine (R04617, EC 6.3.2.10). Catalysed by UDP-N-acetylmuramoyl-tripeptide--D-alanyl-D-alanine ligase: BSSP1_I1453.
* L-Homoserine <=> L-Aspartate 4-semialdehyde. L-Homoserine + NAD+ <=> L-Aspartate 4-semialdehyde + NADH + H+ (R01773, EC 1.1.1.3). Catalysed by homoserine dehydrogenase: BSSP1_I0421.
* L-Homoserine <=> L-Aspartate 4-semialdehyde. L-Homoserine + NADP+ <=> L-Aspartate 4-semialdehyde + NADPH + H+ (R01775, EC 1.1.1.3). Catalysed by homoserine dehydrogenase: BSSP1_I0421.

Compounds on the reference map, across all species
Acetyl-CoA; 2-Oxoglutarate; L-Lysine; L-Aspartate; L-Homoserine; 2-Oxoadipate; L-Aspartate 4-semialdehyde; N6-(L-1,3-Dicarboxypropyl)-L-lysine; LL-2,6-Diaminoheptanedioate; meso-2,6-Diaminoheptanedioate; L-2-Aminoadipate; (R)-2-Hydroxybutane-1,2,4-tricarboxylate; 4-Phospho-L-aspartate; L-2-Amino-6-oxoheptanedioate; 2,3,4,5-Tetrahydrodipicolinate; (Z)-But-1-ene-1,2,4-tricarboxylate; L-2-Aminoadipate 6-semialdehyde; N6-Acetyl-LL-2,6-diaminoheptanedioate; N-Succinyl-LL-2,6-diaminoheptanedioate; N-Succinyl-2-L-amino-6-oxoheptanedioate; UDP-N-acetylmuramoyl-L-alanyl-gamma-D-glutamyl-meso-2,6-diaminopimelate; UDP-N-acetylmuramoyl-L-alanyl-D-glutamyl-6-carboxy-L-lysyl-D-alanyl-D-alanine; alpha-Aminoadipoyl-S-acyl enzyme; N-Acetyl-L-2-amino-6-oxopimelate; L-2-Aminoadipate adenylate; Homoisocitrate; L-Pyrrolysine; LysW-gamma-L-alpha-aminoadipate; LysW-gamma-L-alpha-aminoadipyl 6-phosphate; LysW-gamma-L-alpha-aminoadipate 6-semialdehyde; LysW-gamma-L-lysine; (2S,4S)-4-Hydroxy-2,3,4,5-tetrahydrodipicolinate; (2R,3R)-3-Methylornithine; (2R,3R)-3-Methylornithinyl-N6-lysine; (2R,3R)-3-Methylglutamyl-5-semialdehyde-N6-lysine

Modules complete in this genome
* Lysine biosynthesis, succinyl-DAP pathway, aspartate => lysine (M00016)

Related pathways
* Glycolysis / Gluconeogenesis; Citrate cycle (TCA cycle); Alanine, aspartate and glutamate metabolism; Glycine, serine and threonine metabolism; Lysine degradation; Peptidoglycan biosynthesis; Pyruvate metabolism
